# Cardiolipin Biosynthesis CL(16:1(8Z)/16:0/18:1(8Z)/18:1(8Z)) (SMP0640120)

Organism: Rattus norvegicus
Category: Metabolite Pathway / Metabolic
Propagated by homology from SMP0209273

## Description
Cardiolipin (CL) is an important component of the inner mitochondrial membrane where it constitutes about 20% of the total lipid composition. It is essential for the optimal function of numerous enzymes that are involved in mitochondrial energy metabolism (Wikipedia). Cardiolipin biosynthesis occurs mainly in the mitochondria, but there also exists an alternative synthesis route for CDP-diacylglycerol that takes place in the endoplasmic reticulum. This second route may supplement this pathway. All membrane-localized enzymes are coloured dark green in the image. First, dihydroxyacetone phosphate (or glycerone phosphate) from glycolysis is used by the cytosolic enzyme glycerol-3-phosphate dehydrogenase [NAD(+)] to synthesize sn-glycerol 3-phosphate. Second, the mitochondrial outer membrane enzyme glycerol-3-phosphate acyltransferase esterifies an acyl-group to the sn-1 position of sn-glycerol 3-phosphate to form 1-acyl-sn-glycerol 3-phosphate (lysophosphatidic acid or LPA). Third, the enzyme 1-acyl-sn-glycerol-3-phosphate acyltransferase converts LPA into phosphatidic acid (PA or 1,2-diacyl-sn-glycerol 3-phosphate) by esterifying an acyl-group to the sn-2 position of the glycerol backbone. PA is then transferred to the inner mitochondrial membrane to continue cardiolipin synthesis. Fourth, magnesium-dependent phosphatidate cytidylyltransferase catalyzes the conversion of PA into CDP-diacylglycerol. Fifth, CDP-diacylglycerol--glycerol-3-phosphate 3-phosphatidyltransferase synthesizes phosphatidylglycerophosphate (PGP). Sixth, phosphatidylglycerophosphatase and protein-tyrosine phosphatase dephosphorylates PGP to form phosphatidylglycerol (PG). Last, cardiolipin synthase catalyzes the synthesis of cardiolipin by transferring a phosphatidyl group from a second CDP-diacylglycerol to PG. It requires a divalent metal cation cofactor.

## References
PMID 15057822, PMID 22673903